One subsystem of SRR9220590.asm1 (Gibbons-Lab/2021_microbiome_course_data), a genome-scale metabolic model of an organism or community that the file does not name: 3 reactions and 2 genes.
The model file names no subsystems; reactions are grouped by the subsystem or pathway that their identifiers have in BiGG, VMH, KEGG or MetaCyc, so a group may be only a fragment of its pathway.

1. L-aspartate oxidase, EC 1.4.1.21
   L-Aspartate + NAD+ => 2 H+ + Iminoaspartate + NADH  (cytosol)
   Genes: k141_42_108
   Rhea 42440, 42441; KEGG R07410; MetaNetX MNXR96089

2. L-aspartate oxidase, EC 1.4.1.21
   L-Aspartate + NADP+ => 2 H+ + Iminoaspartate + NADPH  (cytosol)
   Genes: k141_42_108
   Rhea 42444, 42445; KEGG R07407; MetaNetX MNXR96090

3. NAPRTase (rev), EC 2.4.2.11
   H+ + Nicotinate + 5-Phospho-alpha-D-ribose 1-diphosphate <=> Nicotinate D-ribonucleotide + Diphosphate  (cytosol)
   Genes: k141_58_8
   Rhea 13393, 13394; MetaNetX MNXR101910

Genes: k141_42_108, k141_58_8

Subsystem: Nicotinate and nicotinamide metabolism